Drug metabolism in Enterococcus faecium 1231408
Subsystem of AGORA2 Enterococcus faecium 1231408, a genome-scale metabolic model of Enterococcus faecium 1231408, version 2.01. It holds 4 reactions and 2 genes.

1. Chloramphenicol Microbiota nitroreduction
   Chloramphenicol + H+ + NADPH <-> H2O + NADP+ + Nitrosochloramphenicol  (cytosol)
   Genes: 565661.4.1895.peg

2. Clonazepam Microbiota nitroreduction
   Clonazepam + 3 H+ + 3 NADPH <-> 7-Aminoclonazepam + 2 H2O + 3 NADP+  (cytosol)
   Genes: 565661.4.1895.peg

3. Cytidine Deaminase (Gemcitabine)
   Gemcitabine + H2O + H+ -> 2,2-Difluorodeoxyuridine + Ammonium  (cytosol)
   Genes: 565661.4.1173.peg

4. Nitrazepam Microbiota nitroreduction
   3 H+ + 3 NADPH + Nitrazepam, Benzalin, Neozepam <-> 7-Amino Nitrozepam + 2 H2O + 3 NADP+  (cytosol)
   Genes: 565661.4.1895.peg

Genes: 565661.4.1895.peg, 565661.4.1173.peg